One subsystem of AGORA2 Bacillus cereus ISP2954, a genome-scale metabolic model of Bacillus cereus ISP2954, version 2.01: 16 reactions and 35 genes.

1. L-alanine dehydrogenase, EC 1.4.1.1
   L-alanine + H2O + NAD+ → H+ + NADH + Ammonium + Pyruvate  (cytosol)
   Genes: 1053215.3.664.peg or 1053215.3.5508.peg

2. ala-L[c]:3-oxopropanoate aminotransferase, EC 2.6.1.18
   2-methyl-3-oxopropanoate + L-alanine ⇌ (S)-3-aminoisobutyric acid + Pyruvate  (cytosol)
   Genes: WP_000648368.1 or WP_000312924.1

3. Alanine Racemase, EC 5.1.1.1
   L-alanine ⇌ D-alanine  (cytosol)
   Genes: 1053215.3.216.peg or 1053215.3.2304.peg

4. D-alanine--D-alanine ligase (EC 6.3.2.4)
   2 D-alanine + ATP → ADP + D-Alanyl-D-alanine + H+ + phosphate  (cytosol)

5. D-Amino acid dehydrogenase, EC 1.4.99.1
   D-alanine + FAD + H2O → FADH2 + Ammonium + Pyruvate  (cytosol)
   Genes: IGU_RS13595

6. D-Aspartate:2-oxoglutarate aminotransferase
   4-hydroxy-2-oxoglutarate(2-) + D-aspartate ⇌ erythro-4-hydroxy-L-glutamate(1-) + Oxaloacetate  (cytosol)
   Genes: WP_000312924.1 or WP_000648368.1

7. Aspartate Transaminase, EC 2.6.1.1
   2-Oxoglutarate + L-aspartate ⇌ L-glutamate + Oxaloacetate  (cytosol)
   Genes: 1053215.3.1818.peg or 1053215.3.2195.peg or 1053215.3.3045.peg or 1053215.3.3140.peg or 1053215.3.3209.peg or 1053215.3.3310.peg or 1053215.3.3792.peg or 1053215.3.4126.peg or 1053215.3.4583.peg or 1053215.3.5790.peg

8. D-Aspartate Oxidase
   D-aspartate + H2O + O2 → Hydrogen peroxide + Ammonium + Oxaloacetate  (cytosol)
   Genes: WP_001215267.1

9. N-Acetyl-L-Aspartate Amidohydrolase, EC 3.5.1.15
   N-acetyl-L-aspartate(2-) + H2O → Acetate + L-aspartate  (cytosol)
   Genes: IGU_RS09550

10. Argininosuccinate Synthase, EC 6.3.4.5
   L-aspartate + ATP + L-citrulline → AMP + N(omega)-(L-Arginino)succinate + H+ + Diphosphate  (cytosol)
   Genes: 1053215.3.5516_23.peg

11. Argininosuccinate Lyase, EC 4.3.2.1
   N(omega)-(L-Arginino)succinate ⇌ L-arginine + Fumarate  (cytosol)
   Genes: 1053215.3.351_25.peg or 1053215.3.4361_26.peg or 1053215.3.5515_26.peg

12. Asparagine Synthase (Glutamine-Hydrolysing), EC 6.3.5.4
   L-aspartate + ATP + L-glutamine + H2O → AMP + L-asparagine + L-glutamate + H+ + Diphosphate  (cytosol)
   Genes: 1053215.3.1357_14.peg or 1053215.3.1978_11.peg or 1053215.3.2467_12.peg or 1053215.3.2955_13.peg or 1053215.3.3354_13.peg

13. L-Asparagine Amidohydrolase / Cyanoamino Acid Metabolism / Nitrogen Metabolism Ec:3.5.1.1 Ec:3.5.1.38
   L-asparagine + H2O → L-aspartate + Ammonium  (cytosol)
   Genes: 1053215.3.1765_15.peg

14. asparagine synthetase, EC 6.3.1.1
   L-aspartate + ATP + Ammonium → AMP + L-asparagine + H+ + Diphosphate  (cytosol)
   Genes: 1053215.3.2032.peg

15. L Aspartate ammonia ligase ADP forming, irreversible
   L-aspartate + ATP + Ammonium → ADP + L-asparagine + H+ + phosphate  (cytosol)
   Genes: WP_000287883.1

16. L-aspartase, EC 4.3.1.1
   L-aspartate → Fumarate + Ammonium  (cytosol)
   Genes: IGU_RS00580 or WP_000562127.1 or IGU_RS07315 or WP_000224178.1

Subsystem: Alanine and aspartate metabolism